ectoine degradation in an organism that the file does not name
Subsystem of combine_halo_meta100_iML1515_gap_fill_with_core_biomass_without_missing_genes (Halo-GEM), a genome-scale metabolic model of an organism that the file does not name. It holds 3 reactions and 3 genes.

1. aspartate-semialdehyde dehydrogenase (non-phosphorylating)
   L-aspartate 4-semialdehyde + NAD+ + H2O => L-aspartate + NADH + 2 H+  (cytosol)
   Genes: g1041

2. ectoine hydrolase, EC 3.5.4.44
   ectoine + H2O => (2S)-2-acetamido-4-aminobutanoate  (cytosol)
   Genes: g1048

3. N2-acetyl-L-2,4-diaminobutanoate deacetylase, EC 3.5.1.125
   (2S)-2-acetamido-4-aminobutanoate + H2O => acetate + L-2,4-diaminobutanoate  (cytosol)
   Genes: g1047

Genes: g1041, g1048, g1047